Path2Models BMID000000142396: One carbon pool by folate
Organism: Mycobacterium tuberculosis UT205
22 reactions and 15 genes.
The model assigns no subsystems; reactions are grouped by the KEGG pathway of their KEGG reaction, so a group may be only a fragment of its pathway. Arrows are two-way because the pipeline did not curate directions.

1. 5,10-methylenetetrahydrofolate,NADPH:dUMP C-methyltransferase (MNXR16754_i), EC 2.1.1.148
   H(+) + (6R)-5,10-methylenetetrahydrofolate + dUMP + NADPH <=> dTMP + NADP(+) + (6S)-5,6,7,8-tetrahydrofolate  (intracellular)
   Genes: UDA_2754c
   KEGG R06613

2. 5,10-Methylenetetrahydrofolate:dUMP C-methyltransferase (MNXR5095_i), EC 2.1.1.45
   (6R)-5,10-methylenetetrahydrofolate + dUMP <=> dTMP + dihydrofolate(2-)  (intracellular)
   Genes: UDA_2764c
   KEGG R02101

3. 5,6,7,8-tetrahydrofolate:NAD+ oxidoreductase (MNXR14705_i), EC 1.5.1.3
   H(+) + NADH(2-) + dihydrofolate(2-) <=> (6S)-5,6,7,8-tetrahydrofolate + NAD(+)  (intracellular)
   Genes: UDA_2763c
   KEGG R00936

4. dihydrofolate:NAD+ oxidoreductase (MNXR14999_i), EC 1.5.1.3
   H(+) + NADH(2-) + folate <=> dihydrofolate(2-) + NAD(+)  (intracellular)
   Genes: UDA_2763c
   KEGG R02235

5. 5,6,7,8-tetrahydrofolate:NADP+ oxidoreductase (MNXR1561_i), EC 1.5.1.3
   H(+) + dihydrofolate(2-) + NADPH <=> NADP(+) + (6S)-5,6,7,8-tetrahydrofolate  (intracellular)
   Genes: UDA_2763c
   KEGG R00939

6. dihydrofolate:NADP+ oxidoreductase (MNXR2269_i), EC 1.5.1.3
   H(+) + NADPH + folate <=> dihydrofolate(2-) + NADP(+)  (intracellular)
   Genes: UDA_2763c
   KEGG R02236

7. 5,10-methylenetetrahydrofolate:NADP+ oxidoreductase (MNXR3642_i), EC 1.5.1.5
   (6R)-5,10-methylenetetrahydrofolate + NADP(+) <=> (6R)-5,10-methenyltetrahydrofolate + NADPH  (intracellular)
   Genes: UDA_3356c
   KEGG R01220

8. R04326 (MNXR15637_i), EC 2.1.2.2
   H2O + N(1)-(5-phospho-D-ribosyl)glycinamide(1-) + (6R)-5,10-methenyltetrahydrofolate <=> 2 H(+) + N(2)-formyl-N(1)-(5-phospho-D-ribosyl)glycinamide(2-) + (6S)-5,6,7,8-tetrahydrofolate  (intracellular)
   Genes: UDA_0389 or UDA_0956
   KEGG R04326

9. 10-Formyltetrahydrofolate:5'-phosphoribosylglycinamide formyltransferase (MNXR2551_i), EC 2.1.2.2
   H(+) + N(2)-formyl-N(1)-(5-phospho-D-ribosyl)glycinamide(2-) + (6S)-5,6,7,8-tetrahydrofolate <=> 10-formyltetrahydrofolate(2-) + N(1)-(5-phospho-D-ribosyl)glycinamide(1-)  (intracellular)
   Genes: UDA_0389 or UDA_0956 or UDA_0957
   KEGG R04325

10. 10-Formyltetrahydrofolate:5'-phosphoribosyl-5-amino-4-imidazolecarboxamide formyltransferase (MNXR588_i), EC 2.1.2.3
   10-formyltetrahydrofolate(2-) + 5-amino-1-(5-phospho-D-ribosyl)imidazole-4-carboxamide(2-) <=> 5-formamido-1-(5-phospho-D-ribosyl)imidazole-4-carboxamide(2-) + (6S)-5,6,7,8-tetrahydrofolate  (intracellular)
   Genes: UDA_0957 or UDA_0389 or UDA_0956
   KEGG R04560

11. 5,10-Methylenetetrahydrofolate:glycine hydroxymethyltransferase (MNXR2619_i), EC 2.1.2.1
   (6R)-5,10-methylenetetrahydrofolate + H2O + glycine <=> L-serine + (6S)-5,6,7,8-tetrahydrofolate  (intracellular)
   Genes: UDA_0070c or UDA_1093 or UDA_2211c
   KEGG R00945

12. S-aminomethyldihydrolipoylprotein:(6S)-tetrahydrofolate aminomethyltransferase (ammonia-forming) (MNXR55550_i), EC 2.1.2.10
   NH4(+) + dihydrolipoylprotein + (6R)-5,10-methylenetetrahydrofolate <=> (6S)-5,6,7,8-tetrahydrofolate + S(8)-aminomethyldihydrolipoylprotein  (intracellular)
   Genes: UDA_2211c or UDA_0070c or UDA_1093
   KEGG R04125

13. 5-Methyltetrahydrofolate:L-homocysteine S-methyltransferase (MNXR3495_i), EC 2.1.1.13, 2.1.1.14
   L-methionine zwitterion + (6S)-5,6,7,8-tetrahydrofolate <=> homocysteine zwitterion + 5-methyltetrahydrofolate(2-)  (intracellular)
   Genes: UDA_2124c or UDA_1133c or UDA_2458
   KEGG R00946

14. 10-Formyltetrahydrofolate amidohydrolase (MNXR2317_i), EC 3.5.1.10
   H2O + 10-formyltetrahydrofolate(2-) <=> H(+) + formate + (6S)-5,6,7,8-tetrahydrofolate  (intracellular)
   Genes: UDA_2964
   KEGG R00944

15. Formate:tetrahydrofolate ligase (ADP-forming) (MNXR2319_i), EC 3.5.4.9, 6.3.4.3
   ATP + formate + (6S)-5,6,7,8-tetrahydrofolate <=> 10-formyltetrahydrofolate(2-) + ADP + phosphate  (intracellular)
   Genes: UDA_0389 or UDA_0956 or UDA_0957
   KEGG R00943

16. 5,10-Methenyltetrahydrofolate 5-hydrolase (decyclizing) (MNXR3641_i), EC 3.5.4.9, 6.3.4.3
   H2O + (6R)-5,10-methenyltetrahydrofolate <=> H(+) + 10-formyltetrahydrofolate(2-)  (intracellular)
   Genes: UDA_3356c
   KEGG R01655

17. 10-Formyltetrahydrofolate:L-methionyl-tRNA N-formyltransferase (MNXR55425_i), EC 2.1.2.9
   (6S)-5,6,7,8-tetrahydrofolate + N-formylmethionyl-tRNA(fMet) <=> 10-formyltetrahydrofolate(2-) + Met-tRNA(Met)  (intracellular)
   Genes: UDA_1406
   KEGG R03940

18. 5,6,7,8-tetrahydrofolate:NAD+ oxidoreductase (MNXR14706_i), EC 1.5.1.3
   2 H(+) + 2 NADH(2-) + folate <=> (6S)-5,6,7,8-tetrahydrofolate + 2 NAD(+)  (intracellular)
   Genes: UDA_2763c
   KEGG R00937

19. 5,10-methylenetetrahydrofolate:NAD+ oxidoreductase (MNXR3643_i), EC 1.5.1.15, 1.5.1.5
   (6R)-5,10-methylenetetrahydrofolate + NAD(+) <=> NADH(2-) + (6R)-5,10-methenyltetrahydrofolate  (intracellular)
   Genes: UDA_3356c
   KEGG R01218

20. S-Aminomethyldihydrolipoylprotein:(6S)-tetrahydrofolate aminomethyltransferase (ammonia-forming) (MNXR55428_i), EC 2.1.2.10
   H2O + (6R)-5,10-methenyltetrahydrofolate <=> H(+) + 5-Formyltetrahydrofolate  (intracellular)
   Genes: UDA_2211c
   KEGG R02300

21. 5,6,7,8-tetrahydrofolate:NADP+ oxidoreductase (MNXR14707_i), EC 1.5.1.3
   2 H(+) + 2 NADPH + folate <=> 2 NADP(+) + (6S)-5,6,7,8-tetrahydrofolate  (intracellular)
   Genes: UDA_2763c
   KEGG R00940

22. 5,10-Methylenetetrahydrofolate:D-alanine 2-hydroxymethyltransferase (MNXR14750_i), EC 2.1.2.7
   D-alanine zwitterion + (6R)-5,10-methylenetetrahydrofolate + H2O <=> 2-methylserine zwitterion + (6S)-5,6,7,8-tetrahydrofolate  (intracellular)
   Genes: UDA_0070c or UDA_1093 or UDA_2211c
   KEGG R01225

Genes: UDA_0389, UDA_0956, UDA_0957, UDA_2754c, UDA_2764c, UDA_0070c, UDA_1093, UDA_2211c, UDA_2124c, UDA_1133c, UDA_2458, UDA_2964, UDA_2763c, UDA_3356c, UDA_1406